AGORA2 Streptococcus mutans TCI 85: Aminosugar metabolism
Organism: Streptococcus mutans TCI 85
14 reactions and 22 genes.

1. N-Acetylglucosamine Kinase, EC 2.7.1.59
   N-acetyl-D-glucosamine + ATP -> N-acetyl-D-glucosamine 6-phosphate(2-) + ADP + H+  (cytosol)

2. Phosphoacetylglucosamine Mutase, EC 5.4.2.3
   N-acetyl-D-glucosamine 6-phosphate(2-) <-> N-Acetyl-D-glucosamine 1-phosphate  (cytosol)
   Genes: K5G_RS0105610 or WP_002263210.1

3. UDP-N-Acetylglucosamine Diphosphorylase, EC 2.7.7.23
   N-Acetyl-D-glucosamine 1-phosphate + H+ + UTP -> Diphosphate + UDP-N-acetyl-alpha-D-glucosamine(2-)  (cytosol)
   Genes: (K5G_RS0107410 and K5G_RS0107410) or (I6L88_RS02030 [WP_002262950.1] or K5G_RS0106980)

4. UDP-N-acetylglucosamine 2-epimerase, EC 5.1.3.14
   UDP-N-acetyl-alpha-D-glucosamine(2-) <-> UDP-N-acetyl-D-mannosamine  (cytosol)
   Genes: wecB [WP_002263104.1] or K5G_RS0106530 or WP_019319480.1

5. beta-1,4-N-acetylmannosaminyltransferase, EC 2.4.1.187
   UDP-N-acetyl-D-mannosamine + Undecaprenyl diphospho N-acetyl-glucosamine <-> N-Acetyl-beta-D-mannosaminyl-1,4-N-acetyl-D- glucosaminyldiphosphoundecaprenol + H+ + UDP  (cytosol)

6. UDP-N-acetyl-D-glucosamine 2-epimerase (Hydrolysis), EC 3.2.1.183, 5.1.3.14, 5.1.3.7
   H2O + UDP-N-acetyl-alpha-D-glucosamine(2-) <-> N-acetyl-D-mannosamine + H+ + UDP  (cytosol)
   Genes: K5G_RS0106530 or wecB [WP_002263104.1] or WP_019319480.1

7. N-acetylneuraminate synthase, EC 2.5.1.56, 4.1.3.19
   N-acetyl-D-mannosamine + H2O + Phosphoenolpyruvate -> N-acetylneuraminate + phosphate  (cytosol)
   Genes: WP_002279827.1

8. UDP-N-Acetylglucosamine 4-Epimerase, EC 5.1.3.7
   UDP-N-acetyl-alpha-D-glucosamine(2-) <-> UDP-N-acetyl-D-galactosamine(2-)  (cytosol)
   Genes: K5G_RS0109295 or WP_002279589.1 or K5G_RS0104010

9. UDP-N-acetylglucosamine 1-carboxyvinyltransferase (EC 2.5.1.7)
   Phosphoenolpyruvate + UDP-N-acetyl-alpha-D-glucosamine(2-) <-> phosphate + UDP-N-acetyl-3-O-(1-carboxyvinyl)-D-glucosamine  (cytosol)
   Genes: murA [WP_002262937.1] or K5G_RS0106915 or WP_002266964.1 or K5G_RS0107130

10. N-Acetylglucosamine-6-Phosphate Deacetylase, EC 3.5.1.25
   N-acetyl-D-glucosamine 6-phosphate(2-) + H2O -> Acetate + D-Glucosamine 6-phosphate  (cytosol)
   Genes: WP_011074509.1 or K5G_RS0101955

11. Glucosamine-6-Phosphate Deaminase, EC 3.5.99.6
   D-Glucosamine 6-phosphate + H2O -> D-Fructose 6-phosphate + Ammonium  (cytosol)
   Genes: WP_019313897.1 or K5G_RS0102865

12. Glutamine-Fructose-6-Phosphate Transaminase, EC 2.6.1.16
   D-Fructose 6-phosphate + L-glutamine -> D-Glucosamine 6-phosphate + L-glutamate  (cytosol)
   Genes: K5G_RS0105375 or K5G_RS0108200

13. N-Acetylneuraminate 9-Phosphate Pyruvate-Lyase (Pyruvate-Phosphorylating), EC 2.5.1.57
   N-acetyl-D-mannosamine 6-phosphate(2-) + H2O + Phosphoenolpyruvate -> N-Acetylneuraminate 9-phosphate + phosphate  (cytosol)
   Genes: WP_002279827.1

14. UDPglucosamine 4-epimerase
   UDP-glucosamine <-> UDP-galactosamine  (cytosol)
   Genes: WP_002279589.1 or K5G_RS0104010 or K5G_RS0109295